De Novo Triacylglycerol Biosynthesis TG(8:0/8:0/i-24:0) (SMP0102901, PW103941)

Organism: Mus musculus
Category: Metabolic

Summary:
A triglyceride (TG, triacylglycerol, TAG, or triacylglyceride) is an ester derived from glycerol and three fatty acids. Triglycerides are the main constituents of body fat in humans and other animals, as well as vegetable fat. They are also present in the blood to enable the bidirectional transference of adipose fat and blood glucose from the liver, and are a major component of human skin oils (Wikipedia). De novo biosynthesis of triglycerides is also known as the phosphatidic acid pathway, and it is mainly associated with the liver and adipose tissue. All membrane-localized enzymes are coloured dark green in the image. First, dihydroxyacetone phosphate (or glycerone phosphate) from glycolysis is used by the cytosolic enzyme glycerol-3-phosphate dehydrogenase [NAD(+)] to synthesize sn-glycerol 3-phosphate. Second, the mitochondrial outer membrane enzyme glycerol-3-phosphate acyltransferase esterifies an acyl-group to the sn-1 position of sn-glycerol 3-phosphate to form 1-acyl-sn-glycerol 3-phosphate (lysophosphatidic acid or LPA). The next three steps are localized to the endoplasmic reticulum membrane. The enzyme 1-acyl-sn-glycerol-3-phosphate acyltransferase converts LPA into phosphatidic acid (1,2-diacyl-sn-glycerol 3-phosphate) by esterifying an acyl-group to the sn-2 position of the glycerol backbone. Next, magnesium-dependent phosphatidate phosphatase catalyzes the conversion of phosphatidic acid into diacylglycerol. Last, the enzyme diacylglycerol O-acyltransferase synthesizes triacylglycerol from diacylglycerol and a fatty acyl-CoA.

Reactions:
1. NADH + Dihydroxyacetone phosphate + Hydrogen Ion => NAD + Glycerol 3-phosphate; catalyst: Glycerol-3-phosphate dehydrogenase [NAD(+)], cytoplasmic (Gpd1)
2. Octanoyl-CoA + Glycerol 3-phosphate => Coenzyme A + LPA(8:0/0:0); catalyst: Glycerol-3-phosphate acyltransferase 1, mitochondrial (Gpam)
3. Transport: LPA(8:0/0:0) [Mitochondrial Outer Membrane] => LPA(8:0/0:0) [Endoplasmic Reticulum Membrane]
4. LPA(8:0/0:0) + Octanoyl-CoA => Coenzyme A + PA(8:0/8:0); catalyst: 1-acyl-sn-glycerol-3-phosphate acyltransferase beta (Agpat2)
5. PA(8:0/8:0) + Water => DG(8:0/8:0/0:0) + Phosphate; catalyst: Phosphatidate phosphatase LPIN1 (Lpin1)
6. Isotetracosanoyl-CoA + DG(8:0/8:0/0:0) => Coenzyme A + TG(8:0/8:0/i-24:0); catalyst: Diacylglycerol O-acyltransferase 1 (Dgat1)

Linked pathways:
Glycolysis via Dihydroxyacetone phosphate

Proteins:
Diacylglycerol O-acyltransferase 1 (Dgat1, Q9Z2A7); Glycerol-3-phosphate acyltransferase 1, mitochondrial (Gpam, Q61586); Phosphatidate phosphatase LPIN1 (Lpin1, Q91ZP3); 1-acyl-sn-glycerol-3-phosphate acyltransferase beta (Agpat2, Q8K3K7); Glycerol-3-phosphate dehydrogenase [NAD(+)], cytoplasmic (Gpd1, P13707)

Metabolites:
Coenzyme A; DG(8:0/8:0/0:0); Dihydroxyacetone phosphate; Glycerol 3-phosphate; Hydrogen Ion; Isotetracosanoyl-CoA; LPA(8:0/0:0); NAD; NADH; Octanoyl-CoA; PA(8:0/8:0); Phosphate; TG(8:0/8:0/i-24:0); Water